One subsystem of iJL197 (jclachance/iJL208), a genome-scale metabolic model of an organism or community that the file does not name: 4 reactions.

1. L-lactate sink
   =>

Boundary reactions, cytosol, leaves the system: L-Alanine.

Boundary reactions, cytosol, both ways: Glycine.

Boundary reactions, extracellular space, leaves the system: Acetate.

Subsystem: Intracellular demand